A KEGG organism pathway
Organism: Streptomyces lydicus 103 (Prokaryotes > Bacteria > Actinomycetota > Streptomyces)
Genes are placed on KEGG's reference pathway by orthology. The organism may not use every step.
Only part of this genome's gene assignments is listed here.

Genes:
SL103_32600: polyphosphate kinase [K00937; EC 2.7.4.1]
SL103_27430: polyribonucleotide nucleotidyltransferase [K00962; EC 2.7.7.8]
SL103_35560: CCA tRNA nucleotidyltransferase [K00970; EC 2.7.7.19]
SL103_03800: enolase 1/2/3 [K01689; EC 4.2.1.11]
SL103_02910: ATP-dependent DNA helicase RecQ [K03654; EC 5.6.2.4]
SL103_27035: recombinase RecQ [K03654; EC 5.6.2.4]
SL103_02485: chaperonin GroL [K04077; EC 5.6.1.7]
SL103_27390: RNase J family beta-CASP ribonuclease [K12574; EC 3.1.-.-]
SL103_15415: polyphosphate kinase [K22468; EC 2.7.4.34]

This pathway is RNA degradation - Streptomyces lydicus 103.
KEGG pathway slc03018
Class: Genetic Information Processing > Folding, sorting and degradation
